Cardiolipin Biosynthesis CL(8:0/i-13:0/20:0/25:0) (SMP0432681)

Organism: Mus musculus
Category: Metabolite Pathway / Metabolic

Description
Cardiolipin (CL) is an important component of the inner mitochondrial membrane where it constitutes about 20% of the total lipid composition. It is essential for the optimal function of numerous enzymes that are involved in mitochondrial energy metabolism (Wikipedia). Cardiolipin biosynthesis occurs mainly in the mitochondria, but there also exists an alternative synthesis route for CDP-diacylglycerol that takes place in the endoplasmic reticulum. This second route may supplement this pathway. All membrane-localized enzymes are coloured dark green in the image. First, dihydroxyacetone phosphate (or glycerone phosphate) from glycolysis is used by the cytosolic enzyme glycerol-3-phosphate dehydrogenase [NAD(+)] to synthesize sn-glycerol 3-phosphate. Second, the mitochondrial outer membrane enzyme glycerol-3-phosphate acyltransferase esterifies an acyl-group to the sn-1 position of sn-glycerol 3-phosphate to form 1-acyl-sn-glycerol 3-phosphate (lysophosphatidic acid or LPA). Third, the enzyme 1-acyl-sn-glycerol-3-phosphate acyltransferase converts LPA into phosphatidic acid (PA or 1,2-diacyl-sn-glycerol 3-phosphate) by esterifying an acyl-group to the sn-2 position of the glycerol backbone. PA is then transferred to the inner mitochondrial membrane to continue cardiolipin synthesis. Fourth, magnesium-dependent phosphatidate cytidylyltransferase catalyzes the conversion of PA into CDP-diacylglycerol. Fifth, CDP-diacylglycerol--glycerol-3-phosphate 3-phosphatidyltransferase synthesizes phosphatidylglycerophosphate (PGP). Sixth, phosphatidylglycerophosphatase and protein-tyrosine phosphatase dephosphorylates PGP to form phosphatidylglycerol (PG). Last, cardiolipin synthase catalyzes the synthesis of cardiolipin by transferring a phosphatidyl group from a second CDP-diacylglycerol to PG. It requires a divalent metal cation cofactor.

References
PMID 3027100, PMID 3755721, PMID 3015943, PMID 1721057, PMID 16682971, PMID 16141072